AGORA2 Escherichia coli KTE169: Drug metabolism
Organism: Escherichia coli KTE169
185 reactions and 4 genes.

1. 1-hydroxy S-ibuprofen beta-glucuronidase (1HIBUP_S_GLCAASE)
   1-hydroxy S-ibuprofen-glucuronide + H2O -> 1-hydroxy S-ibuprofen + D-glucuronate + H+  (cytosol)
   Genes: 1182736.3.1787_56.peg

2. 1-OH-midazolam-glucuronide beta-glucuronidase (1HMDGLUC_GLCAASE)
   1-OH-midazolam-glucuronide + H2O -> 1-OH-midazolam + D-glucuronate  (cytosol)
   Genes: 1182736.3.1787_56.peg

3. 2-hydroxy-atorvastatin-acyl-glucuronide beta-glucuronidase (2HATVACIDGLUC_GLCAASE)
   2-hydroxy-atorvastatin-acyl-glucuronide + H2O -> 2-hydroxy-atorvastatin-acid / ortho-hydroxy-atorvastatin acid + D-glucuronate + H+  (cytosol)
   Genes: 1182736.3.1787_56.peg

4. 2-hydroxy-atorvastatin-lactone-glucuronide beta-glucuronidase (2HATVLACGLUC_GLCAASE)
   2-hydroxy-atorvastatin-lactone-glucuronide + H2O -> 2-hydroxy-atorvastatin-lactone / ortho-hydroxy-atorvastatin lactone + D-glucuronate  (cytosol)
   Genes: 1182736.3.1787_56.peg

5. 2-hydroxy-S-ibuprofen beta-glucuronidase (2HIBUP_S_GLCAASE)
   2-hydroxy S-ibuprofen-glucuronide + H2O -> 2-hydroxy-S-ibuprofen + D-glucuronate + H+  (cytosol)
   Genes: 1182736.3.1787_56.peg

6. 2-Hydroxy Carbamazepine Glucuronide beta-glucuronidase (2OH_CBZ_GLC_GLCAASE)
   2-Hydroxy Carbamazepine Glucuronide + H2O -> 2-Hydroxycarbamazepine + D-glucuronate  (cytosol)
   Genes: 1182736.3.1787_56.peg

7. 2-Hydroxymetronidazole Glucuronide beta-glucuronidase (2OH_MTZ_GLC_GLCAASE)
   2-Hydroxymetronidazole Glucuronide + H2O -> 2-Hydroxymetronidazole + D-glucuronate  (cytosol)
   Genes: 1182736.3.1787_56.peg

8. 3-hydroxy S-ibuprofen beta-glucuronidase (3HIBUP_S_GLCAASE)
   3-hydroxy S-ibuprofen-glucuronide + H2O -> 3-hydroxy S-ibuprofen + D-glucuronate + H+  (cytosol)
   Genes: 1182736.3.1787_56.peg

9. 3-Hydroxy Carbamazepine Glucuronide beta-glucuronidase (3OH_CBZ_GLC_GLCAASE)
   3-Hydroxy Carbamazepine Glucuronide + H2O -> 3-Hydroxycarbamazepine + D-glucuronate  (cytosol)
   Genes: 1182736.3.1787_56.peg

10. 3-Hydroxydesloratadine Glucuronide beta-glucuronidase (3OH_DLOR_GLC_GLCAASE)
   3-Hydroxydesloratadine Glucuronide + H2O -> 3-Hydroxydesloratadine + D-glucuronate  (cytosol)
   Genes: 1182736.3.1787_56.peg

11. 3-Hydroxy N-Desethylamiodarone Glucuronide (3-Hydroxy_MDEA_Glc) (M15) beta-glucuronidase (3OH_MDEA_GLC_GLCAASE)
   3-Hydroxy N-Desethylamiodarone Glucuronide (3-Hydroxy_MDEA_Glc) (M15) + H2O -> 3-Hydroxy N-Desethylamiodarone (3-Hydroxy_MDEA) (M8) + D-glucuronate  (cytosol)
   Genes: 1182736.3.1787_56.peg

12. 3-Hydroxymorphinan O-Glucuronide beta-glucuronidase (3OH_MXN_GLC_GLCAASE)
   3-Hydroxymorphinan O-Glucuronide + H2O -> 3-Hydroxymorphinan + D-glucuronate  (cytosol)
   Genes: 1182736.3.1787_56.peg

13. 4-Dehydroxytempol 1-O-Glucuronide beta-glucuronidase (4DH_TPNO_1GLC_GLCAASE)
   4-Dehydroxytempol 1-O-Glucuronide + H2O -> 4-Dehydroxytempol + D-glucuronate + H+  (cytosol)
   Genes: 1182736.3.1787_56.peg

14. 4-OH-midazolam-glucuronide beta-glucuronidase (4HMDGLUC_GLCAASE)
   4-OH-midazolam-glucuronide + H2O -> 4-OH-midazolam + D-glucuronate  (cytosol)
   Genes: 1182736.3.1787_56.peg

15. 4-Hydroxydiclofenac Glucuronide beta-glucuronidase (4OH_DCF_GLC_GLCAASE)
   4-Hydroxydiclofenac Glucuronide + H2O -> 4-Hydroxydiclofenac + D-glucuronate + H+  (cytosol)
   Genes: 1182736.3.1787_56.peg

16. 4-Hydroxybenzyl Ketoprofen Glucuronide beta-glucuronidase (4OH_KP_GLC_GLCAASE)
   4-Hydroxybenzyl Ketoprofen Glucuronide + H2O -> 4-Hydroxybenzyl Ketoprofen + D-glucuronate + H+  (cytosol)
   Genes: 1182736.3.1787_56.peg

17. 4-Hydroxy Levamisole Glucuronide beta-glucuronidase (4OH_LEVOLE_GLC_GLCAASE)
   4-Hydroxy Levamisole Glucuronide + H2O -> 4-Hydroxy Levamisole (M1) + D-glucuronate  (cytosol)
   Genes: 1182736.3.1787_56.peg

18. 4-Hydroxymethamphetamine Glucuronide beta-glucuronidase (4OH_METH_GLC_GLCAASE)
   4-Hydroxymethamphetamine Glucuronide + H2O -> 4-Hydroxymethamphetamine + D-glucuronate + H+  (cytosol)
   Genes: 1182736.3.1787_56.peg

19. 4-Hydroxypropranolol Glucuronide beta-glucuronidase (4OH_PROPL_GLC_GLCAASE)
   4-Hydroxypropranolol Glucuronide + H2O -> 4-Hydroxypropanolol + D-glucuronate  (cytosol)
   Genes: 1182736.3.1787_56.peg

20. 4-Hydroxy Triazolam Glucuronide beta-glucuronidase (4OH_TRZ_GLC_GLCAASE)
   4-Hydroxy Triazolam Glucuronide + H2O -> 4-Hydroxytriazolam + D-glucuronate  (cytosol)
   Genes: 1182736.3.1787_56.peg

21. 4-Hydroxyvoriconazole Glucuronide beta-glucuronidase (4OH_VCZ_GLC_GLCAASE)
   4-Hydroxyvoriconazole Glucuronide + H2O -> 4-Hydroxyvoriconazole + D-glucuronate + H+  (cytosol)
   Genes: 1182736.3.1787_56.peg

22. Dihydrouracil Dehydrogenase (NADP) (5,6-dihydro-fluorouracil) (56DFURADH)
   5,6-Dihydro-5-fluorouracil + NADP+ <-> 5-Fluorouracil + H+ + NADPH  (cytosol)
   Genes: 1182736.3.2408_36.peg

23. 5-hydroxy-fluvastatin-glucuronide beta-glucuronidase (5OHFVSGLU_GLCAASE)
   5-hydroxy-fluvastatin-glucuronide + H2O -> 5-hydroxy-fluvastatin + D-glucuronate  (cytosol)
   Genes: 1182736.3.1787_56.peg

24. 5-Hydroxy-Sulfapyridine-O-Glucuronide beta-glucuronidase (5OH_SULFP_GLC_GLCAASE)
   5-Hydroxy-Sulfapyridine-O-Glucuronide + H2O -> 5-Hydroxy-Sulfapyridine + D-glucuronate + H+  (cytosol)
   Genes: 1182736.3.1787_56.peg

25. 6-beta-OH-gliclazide-glucuronide beta-glucuronidase (6BHGLZGLC_GLCAASE)
   6-beta-OH-gliclazide-glucuronide + H2O -> 6-beta-OH-gliclazide + D-glucuronate  (cytosol)
   Genes: 1182736.3.1787_56.peg

26. 6-hydroxy-fluvastatin-glucuronide beta-glucuronidase (6OHFVSGLU_GLCAASE)
   6-hydroxy-fluvastatin-glucuronide + H2O -> 6-hydroxy-fluvastatin + D-glucuronate  (cytosol)
   Genes: 1182736.3.1787_56.peg

27. 7-beta-OH-gliclazide beta-glucuronidase (7BHGLZ_GLCAASE)
   7-beta-OH-gliclazide-glucuronide + H2O -> 7-beta-OH-gliclazide + D-glucuronate  (cytosol)
   Genes: 1182736.3.1787_56.peg

28. 7-hydroxy-Efavirenz Glucuronide beta-glucuronidase (7OH_EFV_GLC_GLCAASE)
   7-hydroxy-Efavirenz Glucuronide + H2O -> 7-hydroxy-Efavirenz + D-glucuronate + H+  (cytosol)
   Genes: 1182736.3.1787_56.peg

29. 8 14-Dihydroxyefavirenz Glucuronide beta-glucuronidase (814DIOH_EFV_GLC_GLCAASE)
   8,14-Dihydroxyefavirenz Glucuronide + H2O -> 8,14-Dihydroxyefavirenz + D-glucuronate + H+  (cytosol)
   Genes: 1182736.3.1787_56.peg

30. 8-hydroxy-Efavirenz Glucuronide beta-glucuronidase (8OH_EFV_GLC_GLCAASE)
   8-hydroxy-Efavirenz Glucuronide + H2O -> 8-hydroxy-Efavirenz + D-glucuronate + H+  (cytosol)
   Genes: 1182736.3.1787_56.peg

31. 5-aminosalicylic acid acetylation (AC5ASAc)
   5-Aminosalicylic Acid (Mesalamine) + Acetyl-CoA -> N-Acetyl-5-Aminosalicylic Acid + CoA  (cytosol)
   Genes: 1182736.3.1658_48.peg

32. Acetaminophen glucuronide beta-glucuronidase (ACMPGLU_GLCAASE)
   Acetaminophen glucuronide + H2O -> acetaminophen/ paracetamol + D-glucuronate  (cytosol)
   Genes: 1182736.3.1787_56.peg

33. Acetaminophen Glucuronide beta-glucuronidase (ACMP_GLC_GLCAASE)
   Acetaminophen Glucuronide + H2O -> acetaminophen/ paracetamol + D-glucuronate  (cytosol)
   Genes: 1182736.3.1787_56.peg

34. Acetyl 4-Aminobenzoylglycine Glucuronide beta-glucuronidase (AC_AMN_B_GLY_GLC_GLCAASE)
   Acetyl 4-Aminobenzoylglycine Glucuronide + H2O -> Acetyl 4-Aminobenzoylglycine + D-glucuronate  (cytosol)
   Genes: 1182736.3.1787_56.peg

35. Glycerone Phosphate Phosphohydrolase (Fostamatinib), periplasmatic (ALKP_R788epp)
   O2 [periplasm] + R788 (Fostamatinib) [periplasm] -> CO2 [periplasm] + H+ [cytosol] + phosphate [cytosol] + R406 [periplasm]

36. 4-Hydroxyalprazolam Glucuronide beta-glucuronidase (ALPZ_4OH_GLC_GLCAASE)
   4-Hydroxyalprazolam Glucuronide + H2O -> 4-Hydroxyalprazolam + D-glucuronate  (cytosol)
   Genes: 1182736.3.1787_56.peg

37. Alpha-Hydroxyalprazolam Glucuronide beta-glucuronidase (ALPZ_AOH_GLC_GLCAASE)
   Alpha-Hydroxyalprazolam Glucuronide + H2O -> Alpha-Hydroxyalprazolam + D-glucuronate  (cytosol)
   Genes: 1182736.3.1787_56.peg

38. Desmethylalfentanil Glucuronide (AM14 Glucuronide) beta-glucuronidase (AM14_GLC_GLCAASE)
   Desmethylalfentanil Glucuronide (AM14 Glucuronide) + H2O -> Desmethylalfentanil (AM14) + D-glucuronate + H+  (cytosol)
   Genes: 1182736.3.1787_56.peg

39. AM1c-glucuronide (cyclosporine) beta-glucuronidase (AM1CGLC_GLCAASE)
   AM1c-glucuronide (cyclosporine) + H2O -> AM1c (cyclosporine) + D-glucuronate  (cytosol)
   Genes: 1182736.3.1787_56.peg

40. N-(4-Hydroxyphenyl)Propanamide Glucuronide (AM5 Glucuronide) beta-glucuronidase (AM5_GLC_GLCAASE)
   N-(4-Hydroxyphenyl)Propanamide Glucuronide (AM5 Glucuronide) + H2O -> N-(4-Hydroxyphenyl)Propanamide (AM5) + D-glucuronate + H+  (cytosol)
   Genes: 1182736.3.1787_56.peg

41. Desmethylnoralfentanil Glucuronide (AM6 Glucuronide) beta-glucuronidase (AM6_GLC_GLCAASE)
   Desmethylnoralfentanil Glucuronide (AM6 Glucuronide) + H2O -> Desmethylnoralfentanil (AM6) + D-glucuronate + H+  (cytosol)
   Genes: 1182736.3.1787_56.peg

42. Carboxylamiodarone Glucuronide (M19) beta-glucuronidase (AMIO_C_GLC_GLCAASE)
   Carboxylamiodarone Glucuronide (M19) + H2O -> Carboxylamiodarone (M12) + D-glucuronate + H+  (cytosol)
   Genes: 1182736.3.1787_56.peg

43. Amiodarone Glucuronide (M16) beta-glucuronidase (AMIO_GLC_GLCAASE)
   Amiodarone Glucuronide (M16) + H2O -> Amiodarone + D-glucuronate + H+  (cytosol)
   Genes: 1182736.3.1787_56.peg

44. Amantadine M6 Glucuronide beta-glucuronidase (AMNTD_M6_GLC_GLCAASE)
   Amantadine M6 Glucuronide + H2O -> Oxidation Product Of M3 M6 + D-glucuronate  (cytosol)
   Genes: 1182736.3.1787_56.peg

45. 4-Aminobenzoylglycine Glucuronide beta-glucuronidase (AMN_B_GLY_GLC_GLCAASE)
   4-Aminobenzoylglycine Glucuronide + H2O -> 4-Aminobenzoylglycine + D-glucuronate  (cytosol)
   Genes: 1182736.3.1787_56.peg

46. atorvastatin-acyl-glucuronide / G2 beta-glucuronidase (ATVACYLGLUC_GLCAASE)
   atorvastatin-acyl-glucuronide / G2 -> atorvastatin-lactone + D-glucuronate  (cytosol)
   Genes: 1182736.3.1787_56.peg

47. atorvastatin-ether-glucuronide -G1 beta-glucuronidase (ATVETHGLUC_GLCAASE)
   atorvastatin-ether-glucuronide -G1 + 2 H2O -> atorvastatin-acid + 2 D-glucuronate  (cytosol)
   Genes: 1182736.3.1787_56.peg

48. atorvastatin-lactone-ether-glucuronide / G3 beta-glucuronidase (ATVLACGLUC_GLCAASE)
   atorvastatin-lactone-ether-glucuronide / G3 + H2O -> atorvastatin-lactone + D-glucuronate  (cytosol)
   Genes: 1182736.3.1787_56.peg

49. Bis-(P-Hydroxy-Phenyl)-Pyridyl-2-Methane Glucuronide beta-glucuronidase (BHPM_GLC_GLCAASE)
   Bis-(P-Hydroxy-Phenyl)-Pyridyl-2-Methane Glucuronide + H2O -> (Bis-(P-Hydroxyphenyl)-Pyridyl-2-Methane + D-glucuronate + H+  (cytosol)
   Genes: 1182736.3.1787_56.peg

50. BILR M10 beta-glucuronidase (BILR_M10_GLCAASE)
   BILR M10 + H2O -> BILR 355 + D-glucuronate + H+  (cytosol)
   Genes: 1182736.3.1787_56.peg

51. BILR M12 beta-glucuronidase (BILR_M12_GLCAASE)
   BILR M12 + H2O -> BILR M7 + D-glucuronate + H+  (cytosol)
   Genes: 1182736.3.1787_56.peg

52. BILR M15 beta-glucuronidase (BILR_M15_GLCAASE)
   BILR M15 + H2O -> BILR M14 + D-glucuronate + H+  (cytosol)
   Genes: 1182736.3.1787_56.peg

53. BILR M16 beta-glucuronidase (BILR_M16_GLCAASE)
   BILR M16 + H2O -> BILR 355 + D-glucuronate + H+  (cytosol)
   Genes: 1182736.3.1787_56.peg

54. Bosentan Glucuronide beta-glucuronidase (BSN_GLC_GLCAASE)
   Bosentan Glucuronide + H2O -> Bosentan + D-glucuronate + H+  (cytosol)
   Genes: 1182736.3.1787_56.peg

55. Benzoic Acid Glucuronide beta-glucuronidase (BZ_GLC_GLCAASE)
   Benzoic Acid Glucuronide + H2O -> benzoate + D-glucuronate + H+  (cytosol)
   Genes: 1182736.3.1787_56.peg

56. Chloramphenicol Microbiota nitroreduction, periplasmatic (CAP_NRepp)
   Chloramphenicol [periplasm] + H+ [cytosol] + NADPH [cytosol] <-> H2O [cytosol] + NADP+ [cytosol] + Nitrosochloramphenicol [periplasm]

57. S-carboxy ibuprofen beta-glucuronidase (CARIBUP_S_GLCAASE)
   S-carboxy ibuprofen glucuronide + H2O -> S-carboxy ibuprofen + D-glucuronate + H+  (cytosol)
   Genes: 1182736.3.1787_56.peg

58. Carbamazepine Glucuronide beta-glucuronidase (CBZ_GLC_GLCAASE)
   Carbamazepine Glucuronide + H2O -> Carbamazepine + D-glucuronate  (cytosol)
   Genes: 1182736.3.1787_56.peg

59. Cytochrome Cbb3 oxidase (Ubiquinol), periplasmatic (CCOuqpp)
   4 H+ [cytosol] + 0.5 O2 [cytosol] + Ubiquinol-8 [cytosol] -> H2O [cytosol] + 4 H+ [periplasm] + Ubiquinone-8 [cytosol]

60. CD6168 Glucuronide beta-glucuronidase (CD6168_GLC_GLCAASE)
   CD6168 Glucuronide + H2O -> CD6168 + D-glucuronate + 2 H+  (cytosol)
   Genes: 1182736.3.1787_56.peg

61. Chloramphenicol 3-Glucuronide beta-glucuronidase (CHLPHNCL_GLC_GLCAASE)
   Chloramphenicol 3-Glucuronide + H2O -> Chloramphenicol + D-glucuronate  (cytosol)
   Genes: 1182736.3.1787_56.peg

62. Carboxycelecoxib Glucuronide beta-glucuronidase (CLCXB_C_GLC_GLCAASE)
   Carboxycelecoxib Glucuronide + H2O -> Carboxycelecoxib + D-glucuronate + H+  (cytosol)
   Genes: 1182736.3.1787_56.peg

63. Celecoxib Glucuronide beta-glucuronidase (CLCXB_GLC_GLCAASE)
   Celecoxib Glucuronide + H2O -> Celecoxib + D-glucuronate  (cytosol)
   Genes: 1182736.3.1787_56.peg

64. Clopidogrel Acyl-Beta-D-Glucuronide beta-glucuronidase (CLOBI_GLC_GLCAASE)
   Clopidogrel Acyl-Beta-D-Glucuronide + H2O -> Clopidogrel Carboxylic Acid + D-glucuronate  (cytosol)
   Genes: 1182736.3.1787_56.peg

65. cerivastatin-M1-glucuronide beta-glucuronidase (CVM1GLUC_GLCAASE)
   cerivastatin-M1-glucuronide + H2O -> cerivastatin-M1 + D-glucuronate  (cytosol)
   Genes: 1182736.3.1787_56.peg

66. cerivastatin-M23-glucuronide beta-glucuronidase (CVM23GLUC_GLCAASE)
   cerivastatin-M23-glucuronide + H2O -> cerivastatin-M23 + D-glucuronate  (cytosol)
   Genes: 1182736.3.1787_56.peg

67. Clonazepam Microbiota nitroreduction, periplasmatic (CZP_NRepp)
   Clonazepam [periplasm] + 3 H+ [cytosol] + 3 NADPH [cytosol] <-> 7-Aminoclonazepam [periplasm] + 2 H2O [cytosol] + 3 NADP+ [cytosol]

68. Deaminated Amiodarone Glucuronide (M14) beta-glucuronidase (DAA_GLC_GLCAASE)
   Deaminated Amiodarone Glucuronide (M14) + H2O -> Deaminated Amiodarone (M5) + D-glucuronate  (cytosol)
   Genes: 1182736.3.1787_56.peg

69. Diclofenac Acyl Glucuronide beta-glucuronidase (DCF_GLC_GLCAASE)
   Diclofenac Acyl Glucuronide + H2O -> Diclofenac + D-glucuronate + H+  (cytosol)
   Genes: 1182736.3.1787_56.peg

70. Di-N-Desethylamiodarone Glucuronide Conjugate (DDEA_Glc) beta-glucuronidase (DDEA_GLC_GLCAASE)
   Di-N-Desethylamiodarone Glucuronide Conjugate (DDEA_Glc) + H2O -> Di-N-Desethylamiodarone (DDEA) + D-glucuronate  (cytosol)
   Genes: 1182736.3.1787_56.peg

71. Desmethylastemozole Glucuronide beta-glucuronidase (DES_ASTZL_GLC_GLCAASE)
   Desmethylastemozole Glucuronide + H2O -> Desmethylastemizole + D-glucuronate  (cytosol)
   Genes: 1182736.3.1787_56.peg

72. Digoxin 16-Glucuronide beta-glucuronidase (DIGOXIN_GLC_GLCAASE)
   Digoxin 16-Glucuronide + H2O -> Digoxin + D-glucuronate + H+  (cytosol)
   Genes: 1182736.3.1787_56.peg

73. Deleobuvir Glucuronide beta-glucuronidase (DLB_GLC_GLCAASE)
   Deleobuvir Glucuronide + H2O -> Deleobuvir + D-glucuronate + 2 H+  (cytosol)
   Genes: 1182736.3.1787_56.peg

74. Donepezil Metabolite M11 beta-glucuronidase (DNPZ_M11_GLCAASE)
   Donepezil Metabolite M11 + H2O -> 6-O-Desmethyldonepezil + D-glucuronate  (cytosol)
   Genes: 1182736.3.1787_56.peg

75. Donepezil Metabolite M12 beta-glucuronidase (DNPZ_M12_GLCAASE)
   Donepezil Metabolite M12 + H2O -> 5-O-Desmethyl Donepezil + D-glucuronate  (cytosol)
   Genes: 1182736.3.1787_56.peg

76. Donepezil Metabolite M13 beta-glucuronidase (DNPZ_M13_GLCAASE)
   Donepezil Metabolite M13 + H2O -> Donepezil Metabolite M9 + D-glucuronate  (cytosol)
   Genes: 1182736.3.1787_56.peg

77. Donepezil Metabolite M14 beta-glucuronidase (DNPZ_M14_GLCAASE)
   Donepezil Metabolite M14 + H2O -> Donepezil Metabolite M9 + D-glucuronate  (cytosol)
   Genes: 1182736.3.1787_56.peg

78. Etravarine Dihydroxylated Glucuronide beta-glucuronidase (DOH_ETR_GLC_GLCAASE)
   Etravarine Dihydroxylated Glucuronide + H2O -> Etravarine Dihydroxylated (M4, M5, M6) + D-glucuronate + H+  (cytosol)
   Genes: 1182736.3.1787_56.peg

79. Dihydroxyvoriconazole Glucuronide beta-glucuronidase (DOH_VCZ_GLC_GLCAASE)
   Dihydroxyvoriconazole Glucuronide + H2O -> Dihydroxyvoriconazole + D-glucuronate + H+  (cytosol)
   Genes: 1182736.3.1787_56.peg

80. Dextrorphan O-Glucuronide beta-glucuronidase (DXO_GLC_GLCAASE)
   Dextrorphan O-Glucuronide + H2O -> Dextrorphan + D-glucuronate + H+  (cytosol)
   Genes: 1182736.3.1787_56.peg

81. Efavirenz Glucuronide beta-glucuronidase (EFV_GLC_GLCAASE)
   Efavirenz Glucuronide + H2O -> Efavirenz + D-glucuronate + H+  (cytosol)
   Genes: 1182736.3.1787_56.peg

82. Eltrombopag Glucuronide (M2) beta-glucuronidase (ELTR_GLC_GLCAASE)
   Eltrombopag Glucuronide (M2) + H2O -> Eltrombopag + D-glucuronate + H+  (cytosol)
   Genes: 1182736.3.1787_56.peg

83. Eltrombopag M4 (Glucuronide Conjugate) beta-glucuronidase (ELTR_M4_GLCAASE)
   Eltrombopag M4 (Glucuronide Conjugate) + H2O -> D-glucuronate + H+ + Sb_Y (Intermediate Of M4)  (cytosol)
   Genes: 1182736.3.1787_56.peg

84. Estradiol-17-glucuronide beta-glucuronidase (ESTRADIOLGLC_GLCAASE)
   17beta-estradiol 3-glucosiduronic acid + H2O -> Estradiol c + D-glucuronate + H+  (cytosol)
   Genes: 1182736.3.1787_56.peg

85. Estriol-16-glucuronide beta-glucuronidase (ESTRIOLGLC_GLCAASE)
   16-Glucuronide-estriol + H2O -> Estriol c + D-glucuronate + H+  (cytosol)
   Genes: 1182736.3.1787_56.peg

86. Estrone-3-glucuronide beta-glucuronidase (ESTRONEGLC_GLCAASE)
   estrone 3-glucosiduronic acid + H2O -> Estrone cytosol + D-glucuronate + H+  (cytosol)
   Genes: 1182736.3.1787_56.peg

87. Ezetimibe Glucuronide beta-glucuronidase (EZTMB_GLC_GLCAASE)
   Ezetimibe Glucuronide + H2O -> Ezetimibe + D-glucuronate  (cytosol)
   Genes: 1182736.3.1787_56.peg

88. Cytosine Deaminase (5-Fluorocytosine) (FCSND)
   5-Fluorocytosine + H2O + H+ -> 5-Fluorouracil + Ammonium  (cytosol)
   Genes: 1182736.3.433.peg

89. Cytosine Deaminase (5-Fluorocytosine), periplasmatic (FCSNDepp)
   5-Fluorocytosine + H2O + H+ -> 5-Fluorouracil + Ammonium  (periplasm)

90. fluvstatin-glucuronide beta-glucuronidase (FVSGLUC_GLCAASE)
   fluvstatin-glucuronide + H2O -> fluvastatin + D-glucuronate  (cytosol)
   Genes: 1182736.3.1787_56.peg

91. des-isopropyl-dihydro-fluvastatin-tetranor-glucuronide beta-glucuronidase (FVSTETGLU_GLCAASE)
   des-isopropyl-dihydro-fluvastatin-tetranor-glucuronide + H2O -> des-isopropyl-dihydro-fluvastatin-tetranor + D-glucuronate  (cytosol)
   Genes: 1182736.3.1787_56.peg

92. Galantamine Glucuronide beta-glucuronidase (GLTMN_GLC_GLCAASE)
   Galantamine Glucuronide + H2O -> D-glucuronate + Galantamine  (cytosol)
   Genes: 1182736.3.1787_56.peg

93. Gemfibrozil 1-O-Beta-Glucuronide beta-glucuronidase (GMFL_GLC_GLCAASE)
   Gemfibrozil 1-O-Beta-Glucuronide + H2O -> D-glucuronate + Gemfibrozil + H+  (cytosol)
   Genes: 1182736.3.1787_56.peg

94. M3 Glucuronide beta-glucuronidase (GMFL_MIII_GLC_GLCAASE)
   M3 Glucuronide + H2O -> D-glucuronate + Gemfibrozil M3 (Benzoic Acid Metabolite) + H+  (cytosol)
   Genes: 1182736.3.1787_56.peg

95. M2 Glucuronide beta-glucuronidase (GMFL_MII_GLC_GLCAASE)
   M2 Glucuronide + H2O -> D-glucuronate + Gemfibrozil M2 (Benzyl Alcohol Metabolite) + H+  (cytosol)
   Genes: 1182736.3.1787_56.peg

96. M1 Glucuronide beta-glucuronidase (GMFL_MI_GLC_GLCAASE)
   M1 Glucuronide + H2O -> D-glucuronate + Gemfibrozil M1 (4-Ring Hydroxylated Metabolite) + H+  (cytosol)
   Genes: 1182736.3.1787_56.peg

97. glucuronide-thiomethyl-acetaminophen conjugate beta-glucuronidase (GTACMP_GLCAASE)
   glucuronide-thiomethyl-acetaminophen conjugate + H2O -> D-glucuronate + thiomethyl-conjugate-acetaminophen  (cytosol)
   Genes: 1182736.3.1787_56.peg

98. H+/K+ Gastric/Non-Gastric P-ATPase And ABC ATPase, periplasmatic (HKtpp), EC 3.6.3.10, 3.6.3.12
   ATP [cytosol] + H2O [cytosol] + potassium [periplasm] -> ADP [cytosol] + H+ [periplasm] + potassium [cytosol] + phosphate [cytosol]

99. Hesperetin 3 7-Diglucuronide beta-glucuronidase (HST_37_DIGLC_GLCAASE)
   H2O + Hesperetin 3,7-Diglucuronide -> D-glucuronate + Hesperetin 7-O-Glucuronide (Aglycone Of Hesperidin)  (cytosol)
   Genes: 1182736.3.1787_56.peg

100. Hesperetin 7-O-Glucuronide (Aglycone Of Hesperidin) beta-glucuronidase (HST_7_GLC_GLCAASE)
   H2O + Hesperetin 7-O-Glucuronide (Aglycone Of Hesperidin) -> D-glucuronate + Hesperetin  (cytosol)
   Genes: 1182736.3.1787_56.peg

101. Hesperetin 3 7-Diglucuronide beta-glucuronidase (HST_37_DIGLC_GLCAASE2)
   H2O + Hesperetin 3,7-Diglucuronide -> D-glucuronate + Hesperetin 3-O-Glucuronide (Aglycone Of Hesperidin)  (cytosol)
   Genes: 1182736.3.1787_56.peg

102. Hesperetin 3-O-Glucuronide (Aglycone Of Hesperidin) beta-glucuronidase (HST_3_GLC_GLCAASE)
   H2O + Hesperetin 3-O-Glucuronide (Aglycone Of Hesperidin) -> D-glucuronate + Hesperetin  (cytosol)
   Genes: 1182736.3.1787_56.peg

103. Hesperetin 3-O-Glucuronide 7-Sulfate beta-glucuronidase (HST_3GLC_7S_GLCAASE)
   H2O + Hesperetin 3-O-Glucuronide 7-Sulfate -> D-glucuronate + H+ + Hesperetin 7-O-Sulfate  (cytosol)
   Genes: 1182736.3.1787_56.peg

104. Hesperetin 7-O-Glucuronide 3-Sulfate beta-glucuronidase (HST_7GLC_3S_GLCAASE)
   H2O + Hesperetin 7-O-Glucuronide 3-Sulfate -> D-glucuronate + H+ + Hesperetin 3-O-Sulfate  (cytosol)
   Genes: 1182736.3.1787_56.peg

105. ibuprofen acyl glucuronide beta-glucuronidase (IBUPGLUC_GLCAASE)
   H2O + ibuprofen acyl glucuronide -> D-glucuronate + H+ + ibuprofen-S  (cytosol)
   Genes: 1182736.3.1787_56.peg

106. Indomethacin Glucuronide beta-glucuronidase (IMN_GLC_GLCAASE)
   H2O + Indomethacin Glucuronide -> D-glucuronate + H+ + Indomethacin  (cytosol)
   Genes: 1182736.3.1787_56.peg

107. Indanyl Glucuronide M1 beta-glucuronidase (INV_M1_GLCAASE)
   H2O + Indanyl Glucuronide M1 -> D-glucuronate + H+ + Indinavir  (cytosol)
   Genes: 1182736.3.1787_56.peg

108. 5-aminosalicylic acid acetylation (ISNZDAc)
   Acetyl-CoA + Isoniazid <-> N-Acetylisoniazid + CoA  (cytosol)
   Genes: 1182736.3.1658_48.peg

109. Isosorbide 5-Mononitrate 2-Beta-D-Glucuronide beta-glucuronidase (ISOSORBIDE_5MN_GLC_GLCAASE)
   H2O + Isosorbide 5-Mononitrate 2-Beta-D-Glucuronide -> D-glucuronate + Isosorbide 5-Mononitrate  (cytosol)
   Genes: 1182736.3.1787_56.peg

110. Ketoprofen Glucuronide beta-glucuronidase (KPROFEN_GLC_GLCAASE)
   H2O + Ketoprofen Glucuronide -> D-glucuronate + H+ + Ketoprofen (2-(3-Benzoylphenyl)Propionic Acid)  (cytosol)
   Genes: 1182736.3.1787_56.peg

111. Losartan-N1-glucuronide beta-glucuronidase (LSTN1GLUC_GLCAASE)
   H2O + Losartan-N1-glucuronide -> D-glucuronate + H+ + Losartan  (cytosol)
   Genes: 1182736.3.1787_56.peg

112. Losartan-M4 (glucuronide derivative) beta-glucuronidase (LSTNM4_GLCAASE)
   H2O + Losartan-M4 (glucuronide derivative) -> D-glucuronate + H+ + Losartan-E3174/ losartan-M6  (cytosol)
   Genes: 1182736.3.1787_56.peg

113. Losartan-N2-glucuronide / Losartan-M7 beta-glucuronidase (LSTNM7_GLCAASE)
   H2O + Losartan-N2-glucuronide / Losartan-M7 -> D-glucuronate + H+ + Losartan  (cytosol)
   Genes: 1182736.3.1787_56.peg

114. Midazolam-glucuronide beta-glucuronidase (MDZGLC_GLCAASE)
   H2O + Midazolam-Glucuronide -> D-glucuronate + H+ + Midazolam  (cytosol)
   Genes: 1182736.3.1787_56.peg

115. Midazolam Glucuronide beta-glucuronidase (MDZ_GLC_GLCAASE)
   H2O + Midazolam Glucuronide -> D-glucuronate + Midazolam  (cytosol)
   Genes: 1182736.3.1787_56.peg

116. Misonidazole Glucuronide beta-glucuronidase (MISO_GLC_GLCAASE)
   H2O + Misonidazole Glucuronide -> D-glucuronate + Misonidazole  (cytosol)
   Genes: 1182736.3.1787_56.peg

117. Morphine 3-Glucuronide beta-glucuronidase (MRPHN_3GLC_GLCAASE)
   H2O + Morphine 3-Glucuronide -> D-glucuronate + H+ + Morphine  (cytosol)
   Genes: 1182736.3.1787_56.peg

118. Morphine 6-Glucuronide beta-glucuronidase (MRPHN_6GLC_GLCAASE)
   H2O + Morphine 6-Glucuronide -> D-glucuronate + H+ + Morphine  (cytosol)
   Genes: 1182736.3.1787_56.peg

119. Metronidazole Beta-D-Glucuronide beta-glucuronidase (MTZ_GLC_GLCAASE)
   H2O + Metronidazole Beta-D-Glucuronide -> D-glucuronate + Metronidazole  (cytosol)
   Genes: 1182736.3.1787_56.peg

120. Nisoldipine (M5) Glucuronide beta-glucuronidase (NSLDP_M5_GLC_GLCAASE)
   H2O + Nisoldipine (M5) Glucuronide -> D-glucuronate + H+ + Nisoldipine (M5)  (cytosol)
   Genes: 1182736.3.1787_56.peg

121. Norverapamil Glucuronide beta-glucuronidase (NVERP_GLC_GLCAASE)
   H2O + H+ + Norverapamil Glucuronide -> D-glucuronate + Norverapamil  (cytosol)
   Genes: 1182736.3.1787_56.peg

122. beta-glucuronidase reaction product export Norverapamil, periplasmatic (NVERPtepp)
   Norverapamil [cytosol] -> Norverapamil [periplasm]

123. Nitrazepam Microbiota nitroreduction, periplasmatic (NZP_NRepp)
   3 H+ [periplasm] + 3 NADPH [cytosol] + Nitrazepam, Benzalin, Neozepam [periplasm] <-> 7-Amino Nitrozepam [periplasm] + 2 H2O [periplasm] + 3 NADP+ [cytosol]

124. N-Hydroxylated Phenacetin Glucuronide beta-glucuronidase (N_OH_PHTN_GLC_GLCAASE)
   N-Hydroxylated Phenacetin Glucuronide + H2O -> N-Hydroxylated Phenacetin + D-glucuronate  (cytosol)
   Genes: 1182736.3.1787_56.peg

125. O-Desmethylepigalantamine Glucuronide beta-glucuronidase (ODSM_EGLTMN_GLC_GLCAASE)
   H2O + O-Desmethylepigalantamine Glucuronide -> D-glucuronate + O-Desmethylepigalantamine  (cytosol)
   Genes: 1182736.3.1787_56.peg

126. O-Desmethylgalantamine Glucuronide beta-glucuronidase (ODSM_GLTMN_GLC_GLCAASE)
   H2O + O-Desmethylgalantamine Glucuronide -> D-glucuronate + O-Desmethylgalantamine  (cytosol)
   Genes: 1182736.3.1787_56.peg

127. Etravarine Monohydroxylated Glucuronide (M7) beta-glucuronidase (OH_ETR_GLC_GLCAASE)
   H2O + Etravarine Monohydroxylated Glucuronide (M7) -> D-glucuronate + H+ + Etravarine Monohydroxylated (M1, M2, M3)  (cytosol)
   Genes: 1182736.3.1787_56.peg

128. Phenobarbital O-Glucuronide beta-glucuronidase (OH_PBL_GLC_GLCAASE)
   H2O + Phenobarbital O-Glucuronide -> D-glucuronate + P-Hydroxyphenobarbital  (cytosol)
   Genes: 1182736.3.1787_56.peg

129. 3-(3-Hydroxyphenyl)Propionate Glucuronide beta-glucuronidase (PHPPA_GLC_GLCAASE)
   H2O + 3-(3-Hydroxyphenyl)Propionate Glucuronide -> D-glucuronate + p-hydroxyphenylpropionic acid  (cytosol)
   Genes: 1182736.3.1787_56.peg

130. Phenacetin Glucuronide beta-glucuronidase (PHTN_GLC_GLCAASE)
   H2O + Phenacetin Glucuronide -> N-Hydroxylated Phenacetin + D-glucuronate  (cytosol)
   Genes: 1182736.3.1787_56.peg

131. Probenecid Acyl Beta-D-Glucuronide beta-glucuronidase (PROB_GLC_GLCAASE)
   H2O + Probenecid Acyl Beta-D-Glucuronide -> D-glucuronate + H+ + Probenecid  (cytosol)
   Genes: 1182736.3.1787_56.peg

132. Prontosil Glucuronide beta-glucuronidase (PRONT_GLC_GLCAASE)
   H2O + Prontosil Glucuronide -> D-glucuronate + Prontosil  (cytosol)
   Genes: 1182736.3.1787_56.peg

133. Propranolol Glucuronide beta-glucuronidase (PROPL_GLC_GLCAASE)
   H2O + Propranolol Glucuronide -> D-glucuronate + Propranolol  (cytosol)
   Genes: 1182736.3.1787_56.peg

134. Paroxetine Mii Glucuronide beta-glucuronidase (PRX_MII_GLC_GLCAASE)
   H2O + Paroxetine Mii Glucuronide -> D-glucuronate + H+ + Paroxetine Mii  (cytosol)
   Genes: 1182736.3.1787_56.peg

135. Paroxetine Mi Glucuronide beta-glucuronidase (PRX_MI_GLC_GLCAASE)
   H2O + Paroxetine Mi Glucuronide -> D-glucuronate + H+ + Paroxetine Mi  (cytosol)
   Genes: 1182736.3.1787_56.peg

136. pitavastatin-glucuronide beta-glucuronidase (PTVSTGLUC_GLCAASE)
   2 H2O + pitavastatin-glucuronide -> 2 D-glucuronate + 2 H+ + pitavastatin  (cytosol)
   Genes: 1182736.3.1787_56.peg

137. pravastatin glucuronide beta-glucuronidase (PVSGLUC_GLCAASE)
   H2O + pravastatin glucuronide -> D-glucuronate + pravastatin  (cytosol)
   Genes: 1182736.3.1787_56.peg

138. Lactam N-Glucuronide Of R406 beta-glucuronidase (R406_GLC_GLCAASE)
   H2O + Lactam N-Glucuronide Of R406 -> D-glucuronate + H+ + R406  (cytosol)
   Genes: 1182736.3.1787_56.peg

139. Glucuronide R529 beta-glucuronidase (R529_GLC_GLCAASE)
   H2O + Glucuronide R529 -> D-glucuronate + H+ + R529  (cytosol)
   Genes: 1182736.3.1787_56.peg

140. Regorafenib-glucuronide beta-glucuronidase (REGFNB_GLC_GLCAASE)
   H2O + regorafenib-N-ß-glucuronide -> D-glucuronate + H+ + Regorafenib  (cytosol)
   Genes: 1182736.3.1787_56.peg

141. Repaglinide Acyl-Beta-D-Glucuronide beta-glucuronidase (REP_GLC_GLCAASE)
   H2O + Repaglinide Acyl-Beta-D-Glucuronide -> D-glucuronate + H+ + Repaglinide  (cytosol)
   Genes: 1182736.3.1787_56.peg

142. SKF 104557 Carbamyl Glucuronide beta-glucuronidase (RPN_104557_CB_GLC_GLCAASE)
   H2O + SKF 104557 Carbamyl Glucuronide -> CO2 + D-glucuronate + H+ + SKF 104557 (N-Despropyl Ropinirole)  (cytosol)
   Genes: 1182736.3.1787_56.peg

143. SKF 96990 Glucuronide beta-glucuronidase (RPN_96990_GLC_GLCAASE)
   H2O + SKF 96990 Glucuronide -> D-glucuronate + SKF 96990  (cytosol)
   Genes: 1182736.3.1787_56.peg

144. SKF 89124 Glucuronide beta-glucuronidase (RPN_OH_GLC_GLCAASE)
   H2O + SKF 89124 Glucuronide -> D-glucuronate + Hydroxy Ropinirole  (cytosol)
   Genes: 1182736.3.1787_56.peg

145. rosuvastatin-glucuronide beta-glucuronidase (RSVGLUC_GLCAASE)
   2 H2O + rosuvastatin-glucuronide -> 2 D-glucuronate + 2 H+ + rosuvastatin  (cytosol)
   Genes: 1182736.3.1787_56.peg

146. R-6-Hydroxywarfarin Glucuronate beta-glucuronidase (R_6OH_WARF_GLC_GLCAASE)
   R-6-Hydroxywarfarin Glucuronate + H2O -> R-6-Hydroxywarfarin + D-glucuronate + 2 H+  (cytosol)
   Genes: 1182736.3.1787_56.peg

147. R-7-Hydroxy Warfarin Glucuronate beta-glucuronidase (R_7OH_WARF_GLC_GLCAASE)
   R-7-Hydroxy Warfarin Glucuronate + H2O -> R-7-Hydroxywarfarin + D-glucuronate + 2 H+  (cytosol)
   Genes: 1182736.3.1787_56.peg

148. R-8-Hydroxywarfarin Glucuronate beta-glucuronidase (R_8OH_WARF_GLC_GLCAASE)
   R-8-Hydroxywarfarin Glucuronate + H2O -> R-8-Hydroxywarfarin + D-glucuronate + 2 H+  (cytosol)
   Genes: 1182736.3.1787_56.peg

149. SCH 488128 beta-glucuronidase (SCH_488128_GLCAASE)
   H2O + SCH 488128 -> Ezetimibe + D-glucuronate  (cytosol)
   Genes: 1182736.3.1787_56.peg

150. SCH 57871 Glucuronide beta-glucuronidase (SCH_57871_GLC_GLCAASE)
   H2O + SCH 57871 Glucuronide -> D-glucuronate + SCH 57871  (cytosol)
   Genes: 1182736.3.1787_56.peg

151. Selenate reductase (2-demethylmenaquinone), periplasmatic (SELRdmqpp)
   2-Demethylmenaquinol 8 [cytosol] + selenate [periplasm] -> 2-Demethylmenaquinone 8 [cytosol] + H2O [periplasm] + selenite [periplasm]

152. Selenate reductase (Menaquinol), periplasmatic (SELRmqpp)
   Menaquinol 8 [cytosol] + selenate [periplasm] -> H2O [periplasm] + Menaquinone 8 [cytosol] + selenite [periplasm]

153. Nw 1689 Acyl Glucuronide beta-glucuronidase (SFND_1689_GLC_GLCAASE)
   H2O + Nw 1689 Acyl Glucuronide -> D-glucuronate + H+ + Nw 1689 (N-Dealkylated Safinamide)  (cytosol)
   Genes: 1182736.3.1787_56.peg

154. Sulfathiazole Glucuronide beta-glucuronidase (SFTZ_GLC_GLCAASE)
   H2O + Sulfathiazole Glucuronide -> D-glucuronate + Sulfathiazole  (cytosol)
   Genes: 1182736.3.1787_56.peg

155. simvastatin-acyl-glucuronide beta-glucuronidase (SIMVGLUC_GLCAASE)
   H2O + simvastatin-acyl-glucuronide -> D-glucuronate + H+ + simvastatin dihydroxy acid form  (cytosol)
   Genes: 1182736.3.1787_56.peg

156. 2-Sulfamoylacetylphenol Glucuronide beta-glucuronidase (SMAP_GLC_GLCAASE)
   H2O + 2-Sulfamoylacetylphenol Glucuronide -> D-glucuronate + H+ + 2-Sulfamoylacetylphenol  (cytosol)
   Genes: 1182736.3.1787_56.peg

157. SN38 glucuronide beta-glucuronidase (SN38G_GLCAASE)
   H2O + SN38 glucuronide -> D-glucuronate + H+ + SN-38  (cytosol)
   Genes: 1182736.3.1787_56.peg

158. Sulfinpyrazone Glucuronide beta-glucuronidase (SPZ_GLC_GLCAASE)
   H2O + Sulfinpyrazone Glucuronide -> D-glucuronate + Sulfinpyrazone  (cytosol)
   Genes: 1182736.3.1787_56.peg

159. Sulfinpyrazone Sulfone Glucuronide beta-glucuronidase (SPZ_SFN_GLC_GLCAASE)
   H2O + Sulfinpyrazone Sulfone Glucuronide -> D-glucuronate + Sulfinpyrazone Sulfone  (cytosol)
   Genes: 1182736.3.1787_56.peg

160. Sitagliptin M3 (Ether Glucuronide Conjugate Of A Hydroxylated Derivative) beta-glucuronidase (STG_M3_GLCAASE)
   H2O + Sitagliptin M3 (Ether Glucuronide Conjugate Of A Hydroxylated Derivative) -> D-glucuronate + Sitagliptin  (cytosol)
   Genes: 1182736.3.1787_56.peg

161. Sitagliptin M4 (N-Carbomyl Glucuronide Conjugate) beta-glucuronidase (STG_M4_GLCAASE)
   H2O + H+ + Sitagliptin M4 (N-Carbomyl Glucuronide Conjugate) -> CO2 + D-glucuronate + Sitagliptin  (cytosol)
   Genes: 1182736.3.1787_56.peg

162. S-4-Hydroxywarfarin Glucuronate beta-glucuronidase (S_4OH_WARF_GLC_GLCAASE)
   S-4-Hydroxywarfarin Glucuronate + H2O -> S-4-Hydroxywarfarin + D-glucuronate + 2 H+  (cytosol)
   Genes: 1182736.3.1787_56.peg

163. S-6-Hydroxywarfarin Glucuronate beta-glucuronidase (S_6OH_WARF_GLC_GLCAASE)
   S-6-Hydroxywarfarin Glucuronate + H2O -> S-6-Hydroxywarfarin + D-glucuronate + 2 H+  (cytosol)
   Genes: 1182736.3.1787_56.peg

164. N-(2-Methyl-3-Chlorophenyl)-Anthranilic Acid beta-glucuronidase (TAT_GLCAASE)
   H2O + N-(2-Methyl-3-Chlorophenyl)-Anthranilic Acid -> D-glucuronate + H+ + Tolfenamic Acid  (cytosol)
   Genes: 1182736.3.1787_56.peg

165. Troglitazone Glucuronide beta-glucuronidase (TGZ_GLC_GLCAASE)
   H2O + Troglitazone Glucuronide -> D-glucuronate + Troglitazone  (cytosol)
   Genes: 1182736.3.1787_56.peg

166. NAD(P) transhydrogenase, periplasmatic (THD2pp), EC 1.6.1.1
   2 H+ [periplasm] + NADH [cytosol] + NADP+ [cytosol] -> 2 H+ [cytosol] + NAD+ [cytosol] + NADPH [cytosol]

167. N-(2-Hydroxymethyl-3-Chlorophenyl)-Anthranilic Acid beta-glucuronidase (TLF_A_M1_GLCAASE)
   H2O + N-(2-Hydroxymethyl-3-Chlorophenyl)-Anthranilic Acid -> D-glucuronate + H+ + Tolfenamic Acid 2  (cytosol)
   Genes: 1182736.3.1787_56.peg

168. N-(2-Hydroxymethyl-3-Chloro-4-Hydroxyphenyl)-Anthranilic Acid beta-glucuronidase (TLF_A_M2_GLCAASE)
   H2O + N-(2-Hydroxymethyl-3-Chloro-4-Hydroxyphenyl)-Anthranilic Acid -> D-glucuronate + H+ + Tolfenamic Acid 2A  (cytosol)
   Genes: 1182736.3.1787_56.peg

169. N-(2-Formyl-3-Chlorophenyl) Anthranilic Acid beta-glucuronidase (TLF_A_M3_GLCAASE)
   H2O + N-(2-Formyl-3-Chlorophenyl) Anthranilic Acid -> D-glucuronate + H+ + Tolfenamic Acid 3  (cytosol)
   Genes: 1182736.3.1787_56.peg

170. Tolfenamic Acid M4A beta-glucuronidase (TLF_A_M4A_GLCAASE)
   H2O + Tolfenamic Acid M4A -> D-glucuronate + H+ + Tolfenamic Acid 1A  (cytosol)
   Genes: 1182736.3.1787_56.peg

171. N-(2-Methyl-3- Chloro-4-Hydroxyphenyl)-Anthranilic Acid beta-glucuronidase (TLF_A_M4_GLCAASE)
   H2O + N-(2-Methyl-3- Chloro-4-Hydroxyphenyl)-Anthranilic Acid -> D-glucuronate + H+ + Tolfenamic Acid 1A  (cytosol)
   Genes: 1182736.3.1787_56.peg

172. Tolfenamic Acid M5A beta-glucuronidase (TLF_A_M5A_GLCAASE)
   H2O + Tolfenamic Acid M5A -> D-glucuronate + Tolfenamic Acid 1B  (cytosol)
   Genes: 1182736.3.1787_56.peg

173. Tolfenamic Acid M5B beta-glucuronidase (TLF_A_M5B_GLCAASE)
   H2O + Tolfenamic Acid M5B -> D-glucuronate + N-(2-Methyl-3-Chloro-5-Hydroxyphenyl)-Anthranilic Acid  (cytosol)
   Genes: 1182736.3.1787_56.peg

174. N-(2-Methyl-3-Chloro-5-Hydroxyphenyl)-Anthranilic Acid beta-glucuronidase (TLF_A_M5_GLCAASE)
   H2O + N-(2-Methyl-3-Chloro-5-Hydroxyphenyl)-Anthranilic Acid -> D-glucuronate + H+ + Tolfenamic Acid 1B  (cytosol)
   Genes: 1182736.3.1787_56.peg

175. N-(2-Carboxy-3-Chlorophenyl)-Anthranilic Acid beta-glucuronidase (TLF_A_M6_GLCAASE)
   H2O + N-(2-Carboxy-3-Chlorophenyl)-Anthranilic Acid -> D-glucuronate + H+ + Tolfenamic Acid 4  (cytosol)
   Genes: 1182736.3.1787_56.peg

176. N-(2-Methyl-3-Chloro-4-Metoxyphenyl)-Anthranilic Acid beta-glucuronidase (TLF_A_M9_GLCAASE)
   H2O + N-(2-Methyl-3-Chloro-4-Metoxyphenyl)-Anthranilic Acid -> D-glucuronate + H+ + Tolfenamic Acid 1X  (cytosol)
   Genes: 1182736.3.1787_56.peg

177. Telmisartan Glucuronide beta-glucuronidase (TLMS_GLC_GLCAASE)
   H2O + Telmisartan Glucuronide -> D-glucuronate + H+ + Telmisartan  (cytosol)
   Genes: 1182736.3.1787_56.peg

178. Tolcapone N-Acetyl Amino Glucuronide beta-glucuronidase (TOLCP_AC_GLC_GLCAASE)
   H2O + Tolcapone N-Acetyl Amino Glucuronide -> D-glucuronate + Tolcapone N-Acetyl Amino Metabolite  (cytosol)
   Genes: 1182736.3.1787_56.peg

179. Tolcapone Amine Glucuronide beta-glucuronidase (TOLCP_AM_GLC_GLCAASE)
   H2O + Tolcapone Amine Glucuronide -> D-glucuronate + Tolcapone Amine Derivative  (cytosol)
   Genes: 1182736.3.1787_56.peg

180. Tolcapone 3-Beta-D-Glucuronide beta-glucuronidase (TOLCP_GLC_GLCAASE)
   H2O + Tolcapone 3-Beta-D-Glucuronide -> D-glucuronate + Tolcapone  (cytosol)
   Genes: 1182736.3.1787_56.peg

181. Tempol 1-O-Glucuronide And 4-O-Glucoside beta-glucuronidase (TPNO_1GLC_4G_GLCAASE)
   H2O + Tempol 1-O-Glucuronide And 4-O-Glucoside -> D-glucuronate + H+ + Tempol 4-O-Glucoside  (cytosol)
   Genes: 1182736.3.1787_56.peg

182. Tempol 4-O-Glucuronide beta-glucuronidase (TPNO_4GLC_GLCAASE)
   H2O + Tempol 4-O-Glucuronide -> D-glucuronate + H+ + Tempol Hydroxylamine  (cytosol)
   Genes: 1182736.3.1787_56.peg

183. thiomethyl-sulphoxide-acetaminophen-glucuronide beta-glucuronidase (TSACMGLUC_GLCAASE)
   H2O + thiomethyl-sulphoxide-acetaminophen-glucuronide -> D-glucuronate + thiomethyl-sulphoxide-conjugate-acetaminophen  (cytosol)
   Genes: 1182736.3.1787_56.peg

184. Eltrombopag M3 (Glucuronide Conjugate) beta-glucuronidase (ELTR_M3_GLCAASE)
   2 S-Adenosyl-L-homocysteine + Eltrombopag M3 (Glucuronide Conjugate) + 4 H+ + 2 NADH -> 2 S-Adenosyl-L-methionine + D-glucuronate + 2 NAD+ + Sb-611855 (Intermediate Of M3)  (cytosol)
   Genes: 1182736.3.1787_56.peg

185. glucuronide-conjugate of 3-methoxy-acetaminophen beta-glucuronidase (GLC3MEACP_GLCAASE)
   S-Adenosyl-L-methionine + glucuronide-conjugate of 3-methoxy-acetaminophen + H2O -> 3-methoxy-acetaminophen + S-Adenosyl-L-homocysteine + D-glucuronate + H+  (cytosol)
   Genes: 1182736.3.1787_56.peg